Path2Models BMID000000140972: Biosynthesis of unsaturated fatty acids
Organism: Cupriavidus necator (strain ATCC 43291 / DSM 13513 / N-1)
13 reactions and 34 genes.
The model assigns no subsystems; reactions are grouped by the KEGG pathway of their KEGG reaction, so a group may be only a fragment of its pathway. Arrows are two-way because the pipeline did not curate directions.

1. R07765, EC 1.3.1.93
   H(+) + NADH(2-) + (2E)-Octadecenoyl-[acp] ⇌ Octadecanoyl-[acyl-carrier protein] + NAD(+)  (intracellular)
   Genes: fabI [CNE_1c06600] or fabI [CNE_1c23240] or fabI [CNE_BB1p10890]

2. Acyl-[acyl-carrier-protein],hydrogen-donor:oxygen oxidoreductase, EC 1.14.19.2
   Oleoyl-[acyl-carrier protein] + 2 H2O + an oxidized electron acceptor ⇌ Octadecanoyl-[acyl-carrier protein] + AH2 + dioxygen  (intracellular)
   Genes: CNE_RS14605 [CNE_1c29950] or CNE_RS24365 [CNE_2c12880]

3. steroyl-CoA,hydrogen-donor:oxygen oxidoreductase, EC 1.14.19.1
   2 H(+) + 2 ferrocytochrome b5 + stearoyl-CoA(4-) + dioxygen ⇌ 2 ferricytochrome b5 + 2 H2O + oleoyl-CoA(4-)  (intracellular)
   Genes: CNE_RS14605 [CNE_1c29950] or CNE_RS24365 [CNE_2c12880] or MetaCyc_GH0Z_4977_MONOMER or MetaCyc_GH0Z_955_MONOMER or MetaCyc_GH0Z_2995_MONOMER

4. Oleoyl-CoA hydrolase, EC 3.1.2.-, 3.1.2.2, 3.1.2.20
   H2O + oleoyl-CoA(4-) ⇌ H(+) + CoA + oleate  (intracellular)
   Genes: CNE_RS07425 [CNE_1c15250]

5. R07764, EC 4.2.1.134
   H2O + (2E)-Octadecenoyl-[acp] ⇌ 3-Hydroxyoctadecanoyl-[acp]  (intracellular)
   Genes: fabZ [CNE_1c19820]

6. R07763, EC 1.1.1.100
   H(+) + 3-Oxostearoyl-[acp] + NADPH ⇌ 3-Hydroxyoctadecanoyl-[acp] + NADP(+)  (intracellular)
   Genes: CNE_RS03650 [CNE_1c07490] or CNE_RS04280 [CNE_1c08810] or CNE_RS06225 [CNE_1c12780] or fabG [CNE_1c24510] or fabG [CNE_1c31200] or CNE_RS18550 [CNE_2c00880] or CNE_RS21105 [CNE_2c06130] or CNE_RS23150 [CNE_2c10320] or CNE_RS23160 [CNE_2c10340] or CNE_RS27185 [CNE_2c18650] or fabG [CNE_2c24090] or CNE_RS30305 [CNE_BB1p00240] or CNE_RS30325 [CNE_BB1p00280] or CNE_RS32015 [CNE_BB1p04080] or CNE_RS32785 [CNE_BB1p05750] or CNE_RS35300 [CNE_BB1p11220] or CNE_RS35490 [CNE_BB1p11630] or CNE_RS37275 [CNE_BB2p01260]

7. R07759, EC 1.1.1.-, 1.1.1.211, 1.1.1.330
   H(+) + 3-oxooctadecanoyl-CoA(4-) + NADPH ⇌ 3-hydroxyoctadecanoyl-CoA(4-) + NADP(+)  (intracellular)
   Genes: CNE_RS03650 [CNE_1c07490] or CNE_RS04280 [CNE_1c08810] or CNE_RS06225 [CNE_1c12780] or fabG [CNE_1c24510] or fabG [CNE_1c31200] or CNE_RS18550 [CNE_2c00880] or CNE_RS21105 [CNE_2c06130] or CNE_RS23150 [CNE_2c10320] or CNE_RS23160 [CNE_2c10340] or CNE_RS27185 [CNE_2c18650] or fabG [CNE_2c24090] or CNE_RS30305 [CNE_BB1p00240] or CNE_RS30325 [CNE_BB1p00280] or CNE_RS32015 [CNE_BB1p04080] or CNE_RS32785 [CNE_BB1p05750] or CNE_RS35300 [CNE_BB1p11220] or CNE_RS35490 [CNE_BB1p11630] or CNE_RS37275 [CNE_BB2p01260]

8. R07760, EC 4.2.1.-, 4.2.1.134, 4.2.1.17, 4.2.1.74
   H2O + trans-2-octadecenoyl-CoA(4-) ⇌ 3-hydroxyoctadecanoyl-CoA(4-)  (intracellular)

9. R07762, EC 2.3.1.179, 2.3.1.199, 2.3.1.41
   CO(2) + 3-Oxostearoyl-[acp] + holo-[acyl-carrier protein] ⇌ carboxyacetyl-[acyl-carrier protein] + palmitoyl-[acyl-carrier protein]  (intracellular)
   Genes: fabF [CNE_1c24490] or CNE_RS26155 [CNE_2c16600]

10. R07951, EC 4.2.1.-
   H2O + (2E,6Z,9Z,12Z,15Z,18Z)-Tetracosahexa-2,6,9,12,15,18-enoyl-CoA ⇌ (6Z,9Z,12Z,15Z,18Z)-3-Hydroxytetracosapenta-6,9,12,15,18-enoyl-CoA  (intracellular)
   Genes: CNE_RS34115 [CNE_BB1p08610] or CNE_RS34395 [CNE_BB1p09250]

11. Palmitoyl-CoA hydrolase, EC 3.1.2.2, 3.1.2.22
   H2O + palmitoyl-CoA ⇌ H(+) + palmitate + CoA  (intracellular)
   Genes: CNE_RS02395 [CNE_1c04870] or CNE_RS07425 [CNE_1c15250] or CNE_RS01475 [CNE_1c02970] or CNE_RS14115 [CNE_1c28970] or CNE_RS15760 [CNE_1c32260] or CNE_RS16075 [CNE_1c32890] or CNE_RS23980 [CNE_2c12100]

12. Stearoyl-CoA hydrolase, EC 3.1.2.2, 3.1.2.20
   H2O + stearoyl-CoA(4-) ⇌ H(+) + CoA + stearate  (intracellular)
   Genes: CNE_RS07425 [CNE_1c15250]

13. R07935, EC 4.2.1.-, 4.2.1.74
   H2O + (2E,6Z,9Z,12Z,15Z,18Z,21Z)-Tetracosahepta-2,6,9,12,15,18,21-enoyl- CoA ⇌ (6Z,9Z,12Z,15Z,18Z,21Z)-3-Hydroxytetracosahexa-6,9,12,15,18,21- enoyl-CoA  (intracellular)
   Genes: CNE_RS34115 [CNE_BB1p08610] or CNE_RS34395 [CNE_BB1p09250]